Model Exported from COBRA Toolbox (hongzhonglu/yeast_GEM_multi_omics_analysis): genome-scale metabolic model of Saccharomyces cerevisiae S288C
File BY4741_Unstressed_1784042189_BY35.xml in the GitHub repository hongzhonglu/yeast_GEM_multi_omics_analysis.

The model has 2565 reactions, 2215 metabolites and 718 genes. Metabolites by compartment: cytoplasm 2215.

Subsystems (reactions, genes):
- Exchange reaction: 273, 0
- Glycerolipid metabolism: 218, 19
- Transport [c, e]: 207, 86
- SLIME reaction: 188, 0
- Glycerophospholipid metabolism: 112, 19
- Transport [c, m]: 104, 21
- Sphingoglycolipid metabolism: 81, 3
- Transport [erm, lp]: 78, 0
- Transport [c, erm]: 72, 3
- Sphingolipid metabolism: 70, 5
- Purine metabolism: 55, 35
- Transport [c, n]: 49, 0
- Inositol phosphate metabolism: 46, 10
- Transport [ce, erm]: 44, 0
- Pyrimidine metabolism: 42, 28
- Transport [er, g]: 40, 0
- Transport [erm, vm]: 40, 0
- Transport [c, v]: 38, 13
- Transport [c, lp]: 34, 0
- Glycine, serine and threonine metabolism: 32, 22
- Transport [c, ce]: 31, 8
- Transport [erm, mm]: 30, 0
- Transport [c, er]: 27, 3
- Transport [c, p]: 26, 0
- tRNA metabolism: 25, 26
- Transport [erm, gm]: 24, 0
- Glycolysis / gluconeogenesis: 22, 38
- Arginine and proline metabolism: 21, 12
- Terpenoid backbone biosynthesis: 21, 11
- Cysteine and methionine metabolism: 20, 23
- Valine, leucine and isoleucine metabolism: 20, 10
- Biosynthesis of unsaturated fatty acids: 20, 5
- Steroid biosynthesis: 19, 15
- Phenylalanine, tyrosine and tryptophan biosynthesis: 18, 13
- Fatty acid ester pathway: 15, 19
- Alanine, aspartate and glutamate metabolism: 14, 15
- Nicotinate and nicotinamide metabolism: 14, 13
- Citrate cycle (TCA cycle): 14, 17
- Transport [c, vm]: 14, 1
- Transport [c, mm]: 14, 0
- Riboflavin metabolism: 13, 13
- Porphyrin and chlorophyll metabolism: 13, 21
- Pentose phosphate pathway: 13, 19
- Transport [c, g]: 13, 1
- Sulfur metabolism: 12, 10
- Histidine metabolism: 11, 8
- Pyruvate metabolism: 11, 11
- Pantothenate and coa biosynthesis: 10, 10
- Tryptophan metabolism: 10, 9
- Tyrosine metabolism: 10, 7
- Dipeptidases: 10, 2
- Complex alcohol metabolism: 9, 12
- Folate biosynthesis: 9, 7
- Thiamine metabolism: 9, 6
- Growth: 9, 0
- Starch and sucrose metabolism: 8, 21
- Lysine metabolism: 8, 13
- Arginine biosynthesis: 8, 7
- Oxidative phosphorylation: 8, 52
- Glutathione metabolism: 8, 15
- Transport [erm, n]: 8, 0
- Transport [vm, gm]: 8, 0
- Transport [vm, ce]: 8, 0
- One carbon pool by folate: 6, 8
- Fatty acid biosynthesis: 6, 8
- N-glycan biosynthesis: 6, 17
- Glyoxylate and dicarboxylate metabolism: 6, 2
- Alternate carbon metabolism: 6, 2
- Fructose and mannose metabolism: 6, 5
- Transport [c, gm]: 6, 0
- Pentose and glucuronate interconversions: 5, 1
- Amino sugar and nucleotide sugar metabolism: 5, 6
- Vitamin b6 metabolism: 5, 1
- Galactose metabolism: 5, 2
- Transport [erm, er]: 5, 1
- Transport [m, mm]: 5, 3
- Transport [p, m]: 5, 0
- Butanoate metabolism: 4, 5
- Ubiquinone and other terpenoid-quinone biosynthesis: 4, 1
- Beta-alanine metabolism: 4, 3
- Nitrogen metabolism: 4, 1
- Phenylalanine metabolism: 3, 5
- Biotin metabolism: 2, 1
- Fatty acid degradation: 2, 1
- C5-branched dibasic acid metabolism: 2, 0
- Taurine and hypotaurine metabolism: 2, 0
- Glycosylphosphatidylinositol (gpi)-anchor biosynthesis: 1, 1
- Propanoate metabolism: 1, 0
- Superoxide metabolism: 1, 1

Biomass reaction biomass pseudoreaction: 55.3 ATP + 55.3 H2O + lipid + protein + carbohydrate + RNA + DNA + cofactor + ion => 55.3 ADP + biomass + 55.3 H+ + 55.3 phosphate